Path2Models BMID000000142385: Terpenoid backbone biosynthesis
Organism: Ketogulonicigenium vulgare (strain WSH-001)
15 reactions and 11 genes.
The model assigns no subsystems; reactions are grouped by the KEGG pathway of their KEGG reaction, so a group may be only a fragment of its pathway. Arrows are two-way because the pipeline did not curate directions.

1. 1-Deoxy-D-xylulose-5-phosphate pyruvate-lyase (carboxylating) (MNXR1819_i), EC 2.2.1.7
   H(+) + pyruvate + D-glyceraldehyde 3-phosphate ⇌ CO(2) + 1-deoxy-D-xylulose 5-phosphate(2-)  (intracellular)
   Genes: KVU_2503
   KEGG R05636

2. 1-Deoxy-D-xylulose-5-phosphate isomeroreductase (MNXR1818_i), EC 1.1.1.267
   H(+) + NADPH + 1-deoxy-D-xylulose 5-phosphate(2-) ⇌ 2-C-methyl-D-erythritol 4-phosphate(2-) + NADP(+)  (intracellular)
   Genes: KVU_1046
   KEGG R05688

3. CTP: 2-C-Methyl-D-erythritol 4-phosphate cytidylyltransferase (MNXR3483_i), EC 2.7.7.60
   H(+) + diphosphate(3-) + 4-CDP-2-C-methyl-D-erythritol(2-) ⇌ H(+) + 2-C-methyl-D-erythritol 4-phosphate(2-) + CTP(3-)  (intracellular)
   Genes: KVU_0798 or KVU_1312
   KEGG R05633

4. dimethyallyl diphosphate:NADP+ oxidoreductase (MNXR57608_i), EC 1.17.1.2
   Dimethylallyl diphosphate + H2O + NADP(+) ⇌ H(+) + NADPH + 1-hydroxy-2-methyl-2-(E)-butenyl 4-diphosphate  (intracellular)
   Genes: KVU_0166
   KEGG R07219

5. (E)-4-hydroxy-3-methylbut-2-en-1-yl-diphosphate:oxidized ferredoxin oxidoreductase (hydrating) (MNXR57061_i), EC 1.17.7.1
   H(+) + 2-C-methyl-D-erythritol 2,4-cyclic diphosphate(2-) + 2 reduced ferredoxin ⇌ 2 oxidized ferredoxin + H2O + 1-hydroxy-2-methyl-2-(E)-butenyl 4-diphosphate  (intracellular)
   Genes: KVU_0698
   KEGG R08689

6. R08210 (MNXR55241_i), EC 1.17.1.2
   Dimethylallyl diphosphate + H2O + NAD(+) ⇌ H(+) + NADH(2-) + 1-hydroxy-2-methyl-2-(E)-butenyl 4-diphosphate  (intracellular)
   Genes: KVU_0166
   KEGG R08210

7. isopentenyl-diphosphate:NAD(P)+ oxidoreductase (MNXR57060_i), EC 1.17.1.2
   H2O + NADP(+) + Isopentenyl diphosphate ⇌ H(+) + NADPH + 1-hydroxy-2-methyl-2-(E)-butenyl 4-diphosphate  (intracellular)
   Genes: KVU_0166
   KEGG R05884

8. isopentenyl-diphosphate:NAD+ oxidoreductase (MNXR55660_i), EC 1.17.1.2
   H2O + NAD(+) + Isopentenyl diphosphate ⇌ H(+) + NADH(2-) + 1-hydroxy-2-methyl-2-(E)-butenyl 4-diphosphate  (intracellular)
   Genes: KVU_0166
   KEGG R08209

9. ATP:4-(Cytidine 5'-diphospho)-2-C-methyl-D-erythritol 2-phosphotransferase (MNXR1102_i), EC 2.7.1.148
   H(+) + 4-CDP-2-C-methyl-D-erythritol 2-phosphate + ADP ⇌ 4-CDP-2-C-methyl-D-erythritol(2-) + ATP  (intracellular)
   Genes: KVU_0123
   KEGG R05634

10. 2-Phospho-4-(cytidine 5'-diphospho)-2-C-methyl-D-erythritol CMP-lyase (cyclizing) (MNXR3474_i), EC 4.6.1.12
   4-CDP-2-C-methyl-D-erythritol 2-phosphate ⇌ 2-C-methyl-D-erythritol 2,4-cyclic diphosphate(2-) + CMP  (intracellular)
   Genes: KVU_0798
   KEGG R05637

11. Isopentenyl-diphosphate delta3-delta2-isomerase (MNXR55657_i), EC 5.3.3.2
   Dimethylallyl diphosphate ⇌ Isopentenyl diphosphate  (intracellular)
   Genes: KVU_0071
   KEGG R01123

12. GPPSYN-RXN (MNXR55238_i), EC 2.5.1.1, 2.5.1.10, 2.5.1.29
   Dimethylallyl diphosphate + Isopentenyl diphosphate ⇌ Geranyl diphosphate + diphosphate(3-)  (intracellular)
   Genes: KVU_2504
   KEGG R01658

13. Geranyl-diphosphate:isopentenyl-diphosphate geranyltrans-transferase (MNXR55607_i), EC 2.5.1.1, 2.5.1.10, 2.5.1.29
   Geranyl diphosphate + Isopentenyl diphosphate ⇌ diphosphate(3-) + Farnesyl diphosphate  (intracellular)
   Genes: KVU_2504
   KEGG R02003

14. (2E,6E)-farnesyl-diphosphate:isopentenyl-diphosphate cistransferase (adding 8 isopentenyl units) (MNXR55990_i), EC 2.5.1.31
   Farnesyl diphosphate + 8 Isopentenyl diphosphate ⇌ 8 diphosphate(3-) + Undecaprenyl diphosphate  (intracellular)
   Genes: KVU_1048
   KEGG R06447

15. (2E,6E)-farnesyl-diphosphate:isopentenyl-diphosphate farnesyltranstransferase (adding 5 isopentenyl units) (MNXR55805_i), EC 2.5.1.90
   Farnesyl diphosphate + 5 Isopentenyl diphosphate ⇌ 5 diphosphate(3-) + all-trans-Octaprenyl diphosphate  (intracellular)
   Genes: KVU_0124
   KEGG R09248